Valine, leucine, and isoleucine metabolism in Enterococcus faecalis B2593
Subsystem of AGORA2 Enterococcus faecalis B2593, a genome-scale metabolic model of Enterococcus faecalis B2593, version 2.01. It holds 14 reactions and 7 genes.

1. (S)-2-methylbutanoyl-CoA:enzyme N6-(dihydrolipoyl)lysine S-(2-methylbutanoyl)transferase, EC 2.3.1.168
   2-methylbutanoyl-CoA(4-) + dihydrolipoamide ⇌ S-(2-Methylbutanoyl)-dihydrolipoamide + CoA  (cytosol)
   Genes: SA5_RS14040

2. 3-methylbutanoyl-CoA:enzyme N6-(dihydrolipoyl)lysine, EC 2.3.1.168
   dihydrolipoamide + Isovaleryl-CoA ⇌ S-(2-Methylbutanoyl)-dihydrolipoamide + CoA  (cytosol)
   Genes: SA5_RS14040

3. LPAMMBT2, EC 1.2.4.4
   2-Methyl-1-hydroxybutyl-TPP + lipoamide ⇌ S-(2-Methylbutanoyl)-dihydrolipoamide + Thiamine diphosphate  (cytosol)
   Genes: SA5_RS14045 and SA5_RS14050

4. Branched-chain alpha-keto acid dehydrogenase, E1 component, beta subunit (EC 1.2.4.4)
   3-methyl-2-oxobutanoate + H+ + Thiamine diphosphate → 2-Methyl-1-hydroxypropyl-TPP + CO2  (cytosol)
   Genes: SA5_RS14050 and SA5_RS14045

5. LPAMMPT, EC 1.2.4.4
   2-Methyl-1-hydroxypropyl-TPP + lipoamide ⇌ S-(2-Methylpropanoyl)-dihydrolipoamide + Thiamine diphosphate  (cytosol)
   Genes: SA5_RS14045 and SA5_RS14050

6. 2-methylpropanoyl-coa[c]:enzyme N6-(dihydrolipoyl)lysine, EC 2.3.1.168
   dihydrolipoamide + isobutyryl-CoA(4-) ⇌ S-(2-Methylpropanoyl)-dihydrolipoamide + CoA  (cytosol)
   Genes: SA5_RS14040

7. 3 methyl 2 oxopentanoate decarboxylase, EC 1.2.4.4
   3-methyl-2-oxopentanoate + H+ + Thiamine diphosphate → 2-Methyl-1-hydroxybutyl-TPP + CO2  (cytosol)
   Genes: SA5_RS14045 and SA5_RS14050

8. 4-methyl-2-oxopentanoate decarboxylase, EC 1.2.4.4
   4-methyl-2-oxopentanoate + H+ + Thiamine diphosphate → 3-Methyl-1-hydroxybutyl-TPP + CO2  (cytosol)
   Genes: SA5_RS14050 and SA5_RS14045

9. LPAMMBT, EC 1.2.4.4
   3-Methyl-1-hydroxybutyl-TPP + lipoamide ⇌ S-(3-Methylbutanoyl)-dihydrolipoamide + Thiamine diphosphate  (cytosol)
   Genes: SA5_RS14045 and SA5_RS14050

10. pyruvatethiamin diphosphate acetaldehydetransferase, EC 2.2.1.6
   H+ + Pyruvate + Thiamine diphosphate → CO2 + Hydroxy ethyl Thiamin diphosphate  (cytosol)
   Genes: SA5_RS11900 or (SA5_RS12595 and SA5_RS12590)

11. Lipoamide synthase, EC 1.2.4.1
   S-Acetyldihydrolipoamide + Thiamine diphosphate → Hydroxy ethyl Thiamin diphosphate + lipoamide  (cytosol)
   Genes: SA5_RS12590 and SA5_RS12595

12. Isoleucine Transaminase, EC 2.6.1.42
   2-Oxoglutarate + L-isoleucine ⇌ 3-methyl-2-oxopentanoate + L-glutamate  (cytosol)
   Genes: 1157360.3.2069_18.peg

13. Leucine Transaminase, EC 2.6.1.42, 2.6.1.6, 2.6.1.67
   2-Oxoglutarate + L-leucine ⇌ 4-methyl-2-oxopentanoate + L-glutamate  (cytosol)
   Genes: 1157360.3.2069_18.peg

14. Valine Transaminase, EC 2.6.1.42, 2.6.1.6
   2-Oxoglutarate + L-valine ⇌ 3-methyl-2-oxobutanoate + L-glutamate  (cytosol)
   Genes: 1157360.3.2069_18.peg